A KEGG organism pathway
Organism: Capnocytophaga sp. FDAARGOS_737 (Prokaryotes > Bacteria > Bacteroidota > Capnocytophaga)
Derived from the reference map by orthology, which does not show that the pathway is active here.
Only part of this genome's gene assignments is listed here.

[Genes]
- FOC45_10105: DNA-directed RNA polymerase subunit alpha [K03040; EC 2.7.7.6]
- rpoB (FOC45_01600): DNA-directed RNA polymerase subunit beta [K03043; EC 2.7.7.6]
- rpoC (FOC45_09450): DNA-directed RNA polymerase subunit beta' [K03046; EC 2.7.7.6]

The pathway described above: RNA polymerase - Capnocytophaga sp. FDAARGOS_737
KEGG pathway capf03020
Class: Genetic Information Processing > Transcription
